sulfolactate degradation III in an organism or community that the file does not name
Subsystem of L_acidophilus_NCFM (cumbof/muODE), a genome-scale metabolic model of an organism or community that the file does not name. It holds 7 reactions and 3 genes.

- 2-Oxoglutarate + L-Aspartate <-> Oxaloacetate + L-Glutamate in the cytosol. L-Aspartate:2-oxoglutarate aminotransferase (EC 2.6.1.1, 2.6.1.57, 2.6.1.27), encoded by NC_006814_3_1609 or NC_006814_3_818 or NC_006814_3_893.
- 2-Oxoglutarate + L-Phenylalanine <-> L-Glutamate + Phenylpyruvate in the cytosol. L-Phenylalanine:2-oxoglutarate aminotransferase (EC 2.6.1.1, 2.6.1.57, 2.6.1.27), encoded by NC_006814_3_1609 or NC_006814_3_818 or NC_006814_3_893.
- 2-Oxoglutarate + L-Tyrosine <-> L-Glutamate + p-hydroxyphenylpyruvate in the cytosol. L-Tyrosine:2-oxoglutarate aminotransferase (EC 2.6.1.1, 2.6.1.57, 2.6.1.27), encoded by NC_006814_3_1609 or NC_006814_3_818 or NC_006814_3_893.
- 2-Oxoglutarate + L-Cysteine <-> L-Glutamate + Mercaptopyruvate in the cytosol. L-Cysteine:2-oxoglutarate aminotransferase (EC 2.6.1.1, 2.6.1.57, 2.6.1.27), encoded by NC_006814_3_1609 or NC_006814_3_818 or NC_006814_3_893.
- 2-Oxoglutarate + L-Cysteate <-> L-Glutamate + 3-Sulfopyruvate in the cytosol. L-Cysteate:2-oxoglutarate aminotransferase (EC 2.6.1.1, 2.6.1.57, 2.6.1.27), encoded by NC_006814_3_1609 or NC_006814_3_818 or NC_006814_3_893.
- 2-Oxoglutarate + 3-Sulfinoalanine <-> L-Glutamate + 3-Sulfinopyruvate in the cytosol. 3-Sulfino-L-alanine:2-oxoglutarate aminotransferase (EC 2.6.1.1, 2.6.1.57, 2.6.1.27), encoded by NC_006814_3_1609 or NC_006814_3_818 or NC_006814_3_893.
- 2-Oxoglutarate + (2S,4R)-2-amino-4-hydroxypentanedioate <-> L-Glutamate + (2R)-2-hydroxy-4-oxopentanedioate in the cytosol. L-erythro-4-Hydroxyglutamate:2-oxoglutarate aminotransferase (EC 2.6.1.1, 2.6.1.57, 2.6.1.27), encoded by NC_006814_3_1609 or NC_006814_3_818 or NC_006814_3_893.

Genes: NC_006814_3_1609, NC_006814_3_818, NC_006814_3_893